D-Alanine metabolism in Enterococcus durans
Subsystem of KBase model GCF_001267865.1, a genome-scale metabolic model of Enterococcus durans. It holds 3 reactions and 2 genes.
The model file names no subsystems; reactions are grouped by the subsystem or pathway that their identifiers have in BiGG, VMH, KEGG or MetaCyc, so a group may be only a fragment of its pathway.

reaction | equation | compartment | EC | gene rule | PMID
alanine racemase | L-Alanine <-> D-Alanine | cytosol | 5.1.1.1 | LIU_RS00335 | -
D-Alanine:2-oxoglutarate aminotransferase | 2-Oxoglutarate + D-Alanine <-> Pyruvate + D-Glutamate | cytosol | 2.6.1.21 | LIU_RS07260 | -
D-AlanineD-Alanine ligase (ADP-forming) | ATP + 2 D-Alanine -> ADP + Phosphate + H+ + Ala-Ala | cytosol | 6.3.2.4 | - | -

Genes: LIU_RS07260, LIU_RS00335